A KEGG organism pathway
Organism: Acidovorax sp. DW039 (Prokaryotes > Bacteria > Betaproteobacteria > Acidovorax)
The steps and any description are KEGG's general ones. This genome's genes are matched to them by orthology.

Interactions and regulation (reference wiring, genes placed by orthology)
ACDW_05130 [acrA] group (ACDW_05130 [acrA], ACDW_21000 [acrA], ACDW_25100 [acrA], ACDW_29830 [acrA], ACDW_42040 [acrA], ACDW_45290 [acrA]) binds ACDW_05120 [acrB] group (ACDW_05120 [acrB], ACDW_21010 [acrB], ACDW_25110 [acrB], ACDW_29820 [acrB], ACDW_42050 [acrB], ACDW_45280 [acrB]).
The complex of ACDW_05130 [acrA] group + ACDW_05120 [acrB] group binds ACDW_10890 [tolC]/ACDW_25140 [tolC].
lpxA activates KDO2-lipid A.

Genes
ACDW_18540: phosphoethanolamine--lipid A transferase [K03760; EC 2.7.8.43]
ACDW_32160: N-acetylmuramoyl-L-alanine amidase [K01448; EC 3.5.1.28]
ACDW_10940: DegQ family serine endoprotease [K04771; EC 3.4.21.107]
ACDW_33520: DegQ family serine endoprotease [K04771; EC 3.4.21.107]
ACDW_39170: thiol:disulfide interchange protein DsbA/DsbL [K03673; EC 1.8.4.15]
ACDW_19390: peptidyl-prolyl cis-trans isomerase [K03767; EC 5.2.1.8]
ACDW_05130: efflux RND transporter periplasmic adaptor subunit [K03585]
ACDW_21000: efflux RND transporter periplasmic adaptor subunit [K03585]
ACDW_25100: efflux RND transporter periplasmic adaptor subunit [K03585]
ACDW_29830: efflux RND transporter periplasmic adaptor subunit [K03585]
ACDW_42040: efflux RND transporter periplasmic adaptor subunit [K03585]
ACDW_45290: efflux RND transporter periplasmic adaptor subunit [K03585]
ACDW_05120: efflux RND transporter permease subunit [K18138]
ACDW_21010: efflux RND transporter permease subunit [K18138]
ACDW_25110: efflux RND transporter permease subunit [K18138]
ACDW_29820: efflux RND transporter permease subunit [K18138]
ACDW_42050: efflux RND transporter permease subunit [K18138]
ACDW_45280: efflux RND transporter permease subunit [K18138]
ACDW_10890: TolC family protein [K12340]
ACDW_25140: TolC family outer membrane protein [K12340]
lpxA (ACDW_30320): (GenBank) acyl-ACP--UDP-N-acetylglucosamine O-acyltransferase [K00677; EC 2.3.1.129]

This pathway is Cationic antimicrobial peptide (CAMP) resistance - Acidovorax sp. DW039.
KEGG pathway aciq01503
Class: Human Diseases > Drug resistance: antimicrobial
